Ubiquinone Biosynthesis in Ruegeria pomeroyi
Subsystem of Silicibacter pomeroyi DSS-3 SEED model (ModelSEED/ProjectNotebooks), a genome-scale metabolic model of Ruegeria pomeroyi. It holds 6 reactions and 7 genes.

- NADPH + O2 + H+ + 2-Octaprenylphenol => H2O + NADP + 2-Octaprenyl-6-hydroxyphenol in the cytosol. rxn03394 (EC 1.14.13.-), encoded by peg.963.
- S-Adenosyl-L-methionine + 2-Octaprenyl-6-hydroxyphenol <=> S-Adenosyl-homocysteine + H+ + 2-Octaprenyl-6-methoxyphenol in the cytosol. 2-octaprenyl-6-hydroxyphenol methylase (EC 2.1.1.64), encoded by peg.460.
- O2 + 2-Octaprenyl-6-methoxyphenol => H2O + 2-Octaprenyl-6-methoxy-1,4-benzoquinone in the cytosol. 2-octaprenyl-6-methoxyphenol hydroxylase, encoded by (peg.1782) or (peg.3310).
- S-Adenosyl-L-methionine + 2-Octaprenyl-6-methoxy-1,4-benzoquinone => S-Adenosyl-homocysteine + H+ + 2-Octaprenyl-3-methyl-6-methoxy-1,4-benzoquinone in the cytosol. rxn03397 (EC 2.1.1.-), encoded by (peg.3339) or (peg.964).
- NADPH + O2 + 2-Octaprenyl-3-methyl-6-methoxy-1,4-benzoquinone => H2O + NADP + 2-Octaprenyl-3-methyl-5-hydroxy-6-methoxy-1,4-benzoquinone in the cytosol. 2-Octaprenyl-3-methyl-6-methoxy-1,4-benzoquinone ,NADPH2:oxygen (EC 1.14.13.-), encoded by (peg.1782) or (peg.3310).
- 4-Hydroxybenzoate + Farnesylfarnesylgeraniol => PPi + 3-Octaprenyl-4-hydroxybenzoate in the cytosol. Hydroxybenzoate octaprenyltransferase (EC 2.5.1.-), encoded by peg.4078.

Genes: peg.963, peg.1782, peg.3310, peg.3339, peg.964, peg.4078, peg.460